Isoleucine degradation in Idiomarina loihiensis L2TR
Subsystem of Idiomarina loihiensis L2TR SEED model (ModelSEED/ProjectNotebooks), a genome-scale metabolic model of Idiomarina loihiensis L2TR. It holds 9 reactions and 14 genes.

- 2-Oxoglutarate + L-Isoleucine ⇌ L-Glutamate + 3MOP in the cytosol. L-Isoleucine:2-oxoglutarate aminotransferase (EC 2.6.1.42), encoded by peg.1215.
- TPP + H+ + 3MOP → CO2 + 2-Methyl-1-hydroxybutyl-TPP in the cytosol. rxn07434 (EC 1.2.4.4), encoded by (peg.1462 and peg.1463) or peg.218.
- Lipoamide + 2-Methyl-1-hydroxybutyl-TPP ⇌ TPP + S-(2-Methylbutanoyl)-dihydrolipoamide-E in the cytosol. rxn07435 (EC 1.2.4.4), encoded by (peg.1462 and peg.1463) or peg.218.
- Dihydrolipoamide + 2-Methylbutyryl-CoA ⇌ CoA + S-(2-Methylbutanoyl)-dihydrolipoamide-E in the cytosol. (S)-2-methylbutanoyl-CoA:enzyme N6-(dihydrolipoyl)lysine (EC 2.3.1.168), encoded by peg.1461.
- 2-methyl-3-hydroxy-butyryl-CoA ⇌ H2O + Tiglyl-CoA in the cytosol. (2S,3S)-3-Hydroxy-2-methylbutanoyl-CoA hydro-liase (EC 4.2.1.17), encoded by peg.1815 or peg.61 or peg.949.
- FAD + 2-Methylbutyryl-CoA ⇌ FADH2 + Tiglyl-CoA in the cytosol. (S)-2-methylbutanoyl-CoA:acceptor 2,3-oxidoreductase (EC 1.3.99.3), encoded by peg.1020.
- NAD + 2-methyl-3-hydroxy-butyryl-CoA ⇌ NADH + H+ + 2-Methylacetoacetyl-CoA in the cytosol. (2S,3S)-3-hydroxy-2-methylbutanoyl-CoA:NAD+ oxidoreductase (EC 1.1.1.35), encoded by peg.61 or peg.949.
- Acetyl-CoA + Propionyl-CoA ⇌ CoA + 2-Methylacetoacetyl-CoA in the cytosol. Propanoyl-CoA:acetyl-CoA C-acyltransferase (EC 2.3.1.16), encoded by peg.1023 or peg.60 or peg.950.
- O2 + 2 2-Methylbutyryl-CoA → 2 H2O + 2 Tiglyl-CoA in the cytosol. (S)-2-methylbutanoyl-CoA:oxygen 2,3-oxidoreductase (EC 1.3.99.2), encoded by peg.1419 or peg.775.